Lactobacillus brevis strain Lb1595 (Tjmoutinho/Lactobacillus): Pyrimidine metabolism
Organism: Levilactobacillus brevis
49 reactions and 34 genes.
The model file names no subsystems; reactions are grouped by the subsystem or pathway that their identifiers have in BiGG, VMH, KEGG or MetaCyc, so a group may be only a fragment of its pathway.

- ATP + CMP + H+ <-> ADP + CDP in the cytosol. ATP:CMP phosphotransferase (EC 2.7.4.14, 2.7.4.25), encoded by 1580__SBML_DOT?SBML_DOT__peg_._1598.
- CDP + trdrd -> H2O + dCDP + trdox in the cytosol. 2'-Deoxycytidine diphosphate:oxidized-thioredoxin 2'-oxidoreductase (EC 1.17.4.1), encoded by 1580__SBML_DOT?SBML_DOT__peg_._1860 and 1580__SBML_DOT?SBML_DOT__peg_._1861 and 1580__SBML_DOT?SBML_DOT__peg_._982.
- ATP + dCDP <-> ADP + dCTP in the cytosol. ATP:dCDP phosphotransferase (EC 2.7.4.6), encoded by 1580__SBML_DOT?SBML_DOT__peg_._49.
- 2 H2O + dCTP <-> PPi + NH3 + H+ + dUMP in the cytosol. dCTP aminohydrolase (dUMP-forming) (EC 3.5.4.30), encoded by 1580__SBML_DOT?SBML_DOT__peg_._1086.
- ATP + Deoxyuridine <-> ADP + H+ + dUMP in the cytosol. ATP:deoxyuridine 5'-phosphotransferase (EC 2.7.1.21), encoded by 1580__SBML_DOT?SBML_DOT__peg_._2185.
- ATP + H+ + dUMP <-> ADP + dUDP in the cytosol. ATP:dUMP phosphotransferase (EC 2.7.4.4, 2.7.4.9), encoded by 1580__SBML_DOT?SBML_DOT__peg_._1988.
- ATP + dUDP <-> ADP + dUTP in the cytosol. ATP:dUDP phosphotransferase (EC 2.7.4.6), encoded by 1580__SBML_DOT?SBML_DOT__peg_._49.
- H2O + dUTP -> PPi + 2 H+ + dUMP in the cytosol. dUTP nucleotidohydrolase (EC 3.6.1.19, 3.6.1.23), encoded by 1580__SBML_DOT?SBML_DOT__peg_._1879.
- H2O + dUMP -> Phosphate + Deoxyuridine in the cytosol. 2'-Deoxyuridine 5'-monophosphate phosphohydrolase (EC 3.1.3.5), encoded by 1580__SBML_DOT?SBML_DOT__peg_._1665.
- Phosphate + Deoxyuridine <-> Uracil + deoxyribose-1-phosphate in the cytosol. deoxyuridine:orthophosphate 2-deoxy-D-ribosyltransferase (EC 2.4.2.1, 2.4.2.23, 2.4.2.3), encoded by 1580__SBML_DOT?SBML_DOT__peg_._2460 or 1580__SBML_DOT?SBML_DOT__peg_._2462.
- Uracil + ribose-5-phosphate -> H2O + Pseudouridine 5'-phosphate in the cytosol. uracil hydro-lyase (adding D-ribose 5-phosphate;pseudouridine-5'-phosphate-forming) (EC 3.2.-.-, 4.2.1.70), encoded by (1580__SBML_DOT?SBML_DOT__peg_._1603 or 1580__SBML_DOT?SBML_DOT__peg_._553) and 1580__SBML_DOT?SBML_DOT__peg_._1540.
- Uracil + PRPP -> PPi + H+ + UMP in the cytosol. UMP:diphosphate phospho-alpha-D-ribosyltransferase (EC 2.4.2.9), encoded by 1580__SBML_DOT?SBML_DOT__peg_._1541 and 1580__SBML_DOT?SBML_DOT__peg_._2180.
- H2O + UMP -> Phosphate + Uridine in the cytosol. Uridine 5'-monophosphate phosphohydrolase (EC 3.1.3.5), encoded by 1580__SBML_DOT?SBML_DOT__peg_._1665.
- Phosphate + Uridine <-> Uracil + Ribose 1-phosphate in the cytosol. Uridine:phosphate alpha-D-ribosyltransferase (EC 2.4.2.2, 2.4.2.3), encoded by 1580__SBML_DOT?SBML_DOT__peg_._2462.
- Phosphate + Cytidine <-> Cytosine + Ribose 1-phosphate in the cytosol. Cytidine:orthophosphate alpha-D-ribosyltransferase (EC 2.4.2.2), encoded by 1580__SBML_DOT?SBML_DOT__peg_._2462.
- H2O + H+ + Cytosine -> NH3 + Uracil in the cytosol. Cytosine aminohydrolase (EC 3.5.4.1), encoded by 1580__SBML_DOT?SBML_DOT__peg_._2320.
- GTP + Uridine <-> GDP + H+ + UMP in the cytosol. GTP:uridine 5'-phosphotransferase (EC 2.7.1.48), encoded by 1580__SBML_DOT?SBML_DOT__peg_._2025.
- ATP + H+ + UMP <-> ADP + UDP in the cytosol. ATP:UMP phosphotransferase (EC 2.7.4.14, 2.7.4.22, 2.7.4.4), encoded by 1580__SBML_DOT?SBML_DOT__peg_._817 or 1580__SBML_DOT?SBML_DOT__peg_._1988.
- ATP + Uridine <-> ADP + H+ + UMP in the cytosol. ATP:uridine 5'-phosphotransferase (EC 2.7.1.48), encoded by 1580__SBML_DOT?SBML_DOT__peg_._2025.
- ITP + Uridine <-> H+ + IDP + UMP in the cytosol. ITP:uridine 5'-phosphotransferase (EC 2.7.1.48), encoded by 1580__SBML_DOT?SBML_DOT__peg_._2025.
- ITP + Cytidine <-> CMP + H+ + IDP in the cytosol. ITP:cytidine 5'-phosphotransferase (EC 2.7.1.48), encoded by 1580__SBML_DOT?SBML_DOT__peg_._1598.
- 5-10-Methylenetetrahydrofolate + dUMP -> dTMP + Dihydrofolate in the cytosol. 5,10-Methylenetetrahydrofolate:dUMP C-methyltransferase (EC 2.1.1.45), encoded by 1580__SBML_DOT?SBML_DOT__peg_._1589.
- H2O + dTMP -> Phosphate + Thymidine in the cytosol. Thymidylate 5'-phosphohydrolase (EC 3.1.3.35, 3.1.3.5), encoded by 1580__SBML_DOT?SBML_DOT__peg_._1665.
- ATP + Thymidine <-> ADP + H+ + dTMP in the cytosol. ATP:thymidine 5'-phosphotransferase (EC 2.7.1.21), encoded by 1580__SBML_DOT?SBML_DOT__peg_._2185.
- ATP + H+ + dTMP <-> ADP + dTDP in the cytosol. ATP:dTMP phosphotransferase (EC 2.7.4.12, 2.7.4.13, 2.7.4.9), encoded by 1580__SBML_DOT?SBML_DOT__peg_._1852.
- ATP + dTDP <-> ADP + TTP in the cytosol. ATP:dTDP phosphotransferase (EC 2.7.4.6), encoded by 1580__SBML_DOT?SBML_DOT__peg_._49.
- ATP + H+ + dCMP <-> ADP + dCDP in the cytosol. ATP:dCMP phosphotransferase (EC 2.7.4.14, 2.7.4.25), encoded by 1580__SBML_DOT?SBML_DOT__peg_._1598.
- NADPH + H+ + trdox <-> NADP + trdrd in the cytosol. NADPH:oxidized-thioredoxin oxidoreductase (EC 1.6.4.5, 1.8.1.9), encoded by 1580__SBML_DOT?SBML_DOT__peg_._1812 or 1580__SBML_DOT?SBML_DOT__peg_._2203.
- UDP + trdrd -> H2O + dUDP + trdox in the cytosol. 2'-Deoxyuridine 5'-diphosphate:oxidized-thioredoxin 2'-oxidoreductase (EC 1.17.4.1), encoded by 1580__SBML_DOT?SBML_DOT__peg_._1860 and 1580__SBML_DOT?SBML_DOT__peg_._1861 and 1580__SBML_DOT?SBML_DOT__peg_._982.
- ATP + CDP <-> ADP + CTP in the cytosol. ATP:CDP phosphotransferase (EC 2.7.4.6), encoded by 1580__SBML_DOT?SBML_DOT__peg_._49.
- ATP + NH3 + UTP <-> ADP + Phosphate + CTP + 2 H+ in the cytosol. UTP:ammonia ligase(ADP-forming) (EC 6.3.4.2), encoded by 1580__SBML_DOT?SBML_DOT__peg_._686.
- H2O + dCMP -> Phosphate + Deoxycytidine in the cytosol. 2'-Deoxycytidine 5'-monophosphate phosphohydrolase (EC 3.1.3.-, 3.1.3.5), encoded by 1580__SBML_DOT?SBML_DOT__peg_._1665.
- H2O + H+ + Deoxycytidine -> NH3 + Deoxyuridine in the cytosol. Deoxycytidine aminohydrolase (EC 3.5.4.14, 3.5.4.5), encoded by 1580__SBML_DOT?SBML_DOT__peg_._1086 or 1580__SBML_DOT?SBML_DOT__peg_._1997.
- H2O + H+ + dCMP -> NH3 + dUMP in the cytosol. dCMP aminohydrolase (EC 3.5.4.12), encoded by 1580__SBML_DOT?SBML_DOT__peg_._77.
- PRPP + Orotate -> PPi + H+ + Orotidylic acid in the cytosol. Orotidine-5'-phosphate:diphosphate phospho-alpha-D-ribosyl-transferase (EC 2.4.2.10), encoded by 1580__SBML_DOT?SBML_DOT__peg_._443.
- H+ + Orotidylic acid -> CO2 + UMP in the cytosol. orotidine-5'-phosphate carboxy-lyase (UMP-forming) (EC 4.1.1.23), encoded by 1580__SBML_DOT?SBML_DOT__peg_._444.
- H2O + 2',3'-Cyclic CMP -> H+ + 3'-CMP in the cytosol. 2',3'-Cyclic CMP 3'-nucleotidohydrolase (EC 3.1.4.16), encoded by 1580__SBML_DOT?SBML_DOT__peg_._1274.
- H2O + CMP -> Phosphate + Cytidine in the cytosol. Cytidine-5'-monophosphate phosphohydrolase (EC 3.1.3.5, 3.1.3.91), encoded by 1580__SBML_DOT?SBML_DOT__peg_._1665.
- GTP + Cytidine <-> GDP + CMP + H+ in the cytosol. GTP:cytidine 5'-phosphotransferase (EC 2.7.1.-, 2.7.1.48), encoded by 1580__SBML_DOT?SBML_DOT__peg_._2025.
- ATP + Cytidine <-> ADP + CMP + H+ in the cytosol. ATP:cytidine 5'-phosphotransferase (EC 2.7.1.-, 2.7.1.213, 2.7.1.48), encoded by 1580__SBML_DOT?SBML_DOT__peg_._2025.
- UTP + Cytidine <-> UDP + CMP + H+ in the cytosol. UTP:cytidine 5'-phosphotransferase (EC 2.7.1.48), encoded by 1580__SBML_DOT?SBML_DOT__peg_._2025.
- H2O + H+ + Cytidine -> NH3 + Uridine in the cytosol. Cytidine aminohydrolase (EC 3.5.4.5), encoded by 1580__SBML_DOT?SBML_DOT__peg_._1086 or 1580__SBML_DOT?SBML_DOT__peg_._1997.
- H2O + 2',3'-Cyclic UMP -> H+ + 3'-UMP in the cytosol. 2',3'-Cyclic UMP 3'-nucleotidohydrolase (EC 3.1.4.16), encoded by 1580__SBML_DOT?SBML_DOT__peg_._1274.
- H2O + H+ + 5-Methylcytosine -> NH3 + Thymine in the cytosol. 5-Methylcytosine aminohydrolase (EC 3.5.4.1), encoded by 1580__SBML_DOT?SBML_DOT__peg_._2320.
- H2O + UppppU -> UTP + H+ + UMP in the cytosol. P1,P4-bis(5'-uridyl)-tetraphosphate uridylohydrolase (EC 3.6.1.17), encoded by 1580__SBML_DOT?SBML_DOT__peg_._1527.
- H2O + ATP + L-Glutamine + UTP -> ADP + Phosphate + L-Glutamate + CTP + 2 H+ in the cytosol. UTP:L-glutamine amido-ligase (ADP-forming) (EC 6.3.4.2), encoded by 1580__SBML_DOT?SBML_DOT__peg_._686.
- ATP + UDP <-> ADP + UTP in the cytosol. ATP:UDP phosphotransferase (EC 2.7.4.6), encoded by 1580__SBML_DOT?SBML_DOT__peg_._49.
- H2O + 2 ATP + L-Glutamine + H2CO3 -> 2 ADP + Phosphate + L-Glutamate + 2 H+ + Carbamoylphosphate in the cytosol. hydrogen-carbonate:L-glutamine amido-ligase (ADP-forming, carbamate-phosphorylating) (EC 6.3.5.5), encoded by 1580__SBML_DOT?SBML_DOT__peg_._1542 and 1580__SBML_DOT?SBML_DOT__peg_._1543.
- L-Aspartate + Carbamoylphosphate -> Phosphate + H+ + N-Carbamoyl-L-aspartate in the cytosol. Carbamoyl-phosphate:L-aspartate carbamoyltransferase (EC 2.1.3.2), encoded by 1580__SBML_DOT?SBML_DOT__peg_._425.

Genes: 1580__SBML_DOT?SBML_DOT__peg_._1598, 1580__SBML_DOT?SBML_DOT__peg_._49, 1580__SBML_DOT?SBML_DOT__peg_._1665, 1580__SBML_DOT?SBML_DOT__peg_._444, 1580__SBML_DOT?SBML_DOT__peg_._2320, 1580__SBML_DOT?SBML_DOT__peg_._77, 1580__SBML_DOT?SBML_DOT__peg_._443, 1580__SBML_DOT?SBML_DOT__peg_._2025, 1580__SBML_DOT?SBML_DOT__peg_._1274, 1580__SBML_DOT?SBML_DOT__peg_._2185, 1580__SBML_DOT?SBML_DOT__peg_._1603, 1580__SBML_DOT?SBML_DOT__peg_._553, 1580__SBML_DOT?SBML_DOT__peg_._1540, 1580__SBML_DOT?SBML_DOT__peg_._1541, 1580__SBML_DOT?SBML_DOT__peg_._2180, 1580__SBML_DOT?SBML_DOT__peg_._686, 1580__SBML_DOT?SBML_DOT__peg_._425, 1580__SBML_DOT?SBML_DOT__peg_._1527, 1580__SBML_DOT?SBML_DOT__peg_._1542, 1580__SBML_DOT?SBML_DOT__peg_._1543, 1580__SBML_DOT?SBML_DOT__peg_._1086, 1580__SBML_DOT?SBML_DOT__peg_._2462, 1580__SBML_DOT?SBML_DOT__peg_._1988, 1580__SBML_DOT?SBML_DOT__peg_._1997, 1580__SBML_DOT?SBML_DOT__peg_._1860, 1580__SBML_DOT?SBML_DOT__peg_._1861, 1580__SBML_DOT?SBML_DOT__peg_._982, 1580__SBML_DOT?SBML_DOT__peg_._817, 1580__SBML_DOT?SBML_DOT__peg_._2460, 1580__SBML_DOT?SBML_DOT__peg_._1879, 1580__SBML_DOT?SBML_DOT__peg_._1852, 1580__SBML_DOT?SBML_DOT__peg_._1812, 1580__SBML_DOT?SBML_DOT__peg_._2203, 1580__SBML_DOT?SBML_DOT__peg_._1589